Degradation of aromatic compounds - Paucilactobacillus nenjiangensis
KEGG pathway lnn01220
Organism: Paucilactobacillus nenjiangensis (Prokaryotes > Bacteria > Bacilli > Paucilactobacillus)
Genes are placed on KEGG's reference pathway by orthology. The organism may not use every step.
Class: Pathway map

## Reactions
- 2-Hydroxymuconate <=> gamma-Oxalocrotonate (R03966, EC 5.3.2.6). Catalysed by 4-oxalocrotonate tautomerase: F0161_05610.
- Acetaldehyde => Acetyl-CoA. Acetaldehyde + CoA + NAD+ <=> Acetyl-CoA + NADH + H+ (R00228, EC 1.2.1.10). Catalysed by acetaldehyde dehydrogenase / alcohol dehydrogenase: adhE (F0161_01990).
- 2-Hydroxy-5-methyl-cis,cis-muconate <=> 2-Oxo-5-methyl-cis-muconate (R05389, EC 5.3.2.6). Catalysed by 4-oxalocrotonate tautomerase: F0161_05610.
- 4-Methylbenzyl alcohol => p-Tolualdehyde. 4-Methylbenzyl alcohol + NAD+ <=> p-Tolualdehyde + NADH + H+ (R05282, EC 1.1.1.90). Catalysed by aryl-alcohol dehydrogenase: F0161_04725.
- 2-Methylbenzyl alcohol => 2-Methylbenzaldehyde. 2-Methylbenzyl alcohol + NAD+ <=> 2-Methylbenzaldehyde + NADH + H+ (R05348, EC 1.1.1.90). Catalysed by aryl-alcohol dehydrogenase: F0161_04725.
- 3-Methylbenzyl alcohol => 3-Methylbenzaldehyde. 3-Methylbenzyl alcohol + NAD+ <=> 3-Methylbenzaldehyde + NADH + H+ (R05347, EC 1.1.1.90). Catalysed by aryl-alcohol dehydrogenase: F0161_04725.
- Benzyl alcohol => Benzaldehyde. Benzyl alcohol + NAD+ <=> Benzaldehyde + NADH + H+ (R01763, EC 1.1.1.90). Catalysed by aryl-alcohol dehydrogenase: F0161_04725.
- 1-Hydroxymethylnaphthalene => 1-Naphthaldehyde. 1-Hydroxymethylnaphthalene + NAD+ <=> 1-Naphthaldehyde + NADH + H+ (R06917, EC 1.1.1.1). Catalysed by acetaldehyde dehydrogenase / alcohol dehydrogenase: adhE; alcohol dehydrogenase, propanol-preferring: adhP (F0161_05175).
- (2-Naphthyl)methanol => 2-Naphthaldehyde. (2-Naphthyl)methanol + NAD+ <=> 2-Naphthaldehyde + NADH + H+ (R06927, EC 1.1.1.1). Catalysed by acetaldehyde dehydrogenase / alcohol dehydrogenase: adhE; alcohol dehydrogenase, propanol-preferring: adhP.
